One subsystem of NT5045 (franciscozorrilla/melanie_screen_GEMs), a genome-scale metabolic model of an organism or community that the file does not name: 90 reactions and 39 genes.
The model file names no subsystems; reactions are grouped by the subsystem or pathway that their identifiers have in BiGG, VMH, KEGG or MetaCyc, so a group may be only a fragment of its pathway.

1. S-Propane-1,2-diol facilitated transport
   (S)-Propane-1,2-diol [extracellular space] <=> (S)-Propane-1,2-diol [cytosol]

2. Lacaldehyde reductase (S-propane-1,2-diol forming), EC 1.1.1.77
   H+ + L-Lactaldehyde + Nicotinamide adenine dinucleotide - reduced <=> (S)-Propane-1,2-diol + Nicotinamide adenine dinucleotide  (cytosol)
   Genes: NZ_NNSR01000074_1_46

3. Arabinose-5-phosphate isomerase, EC 5.3.1.13
   D-Ribulose 5-phosphate <=> D-Arabinose 5-phosphate  (cytosol)

4. Alpha-amylase (periplasm)
   1,4-alpha-D-glucan => Maltohexaose  (periplasm)
   Genes: NZ_NNSR01000023_1_27

5. Arbutin 6-phosphate glucohydrolase, EC 3.2.1.86
   Arbutin 6-phosphate + H2O => D-Glucose 6-phosphate + Hydroquinone  (cytosol)

6. Phosphoglucomutase, EC 5.4.2.5
   D-Glucose 1-phosphate <=> D-Glucose 6-phosphate  (cytosol)
   Genes: NZ_NNSR01000013_1_71 or NZ_NNSR01000038_1_36 or NZ_NNSR01000072_1_7

7. Alpha,alpha-trehalose-phosphate synthase (UDP-forming), EC 2.4.1.15
   D-Glucose 6-phosphate + UDPglucose => H+ + Alpha,alpha'-Trehalose 6-phosphate + UDP  (cytosol)

8. Trehalose-6-phosphate hydrolase, EC 3.2.1.93
   H2O + Alpha,alpha'-Trehalose 6-phosphate => D-Glucose 6-phosphate + D-Glucose  (cytosol)
   Genes: NZ_NNSR01000069_1_100

9. Xylose isomerase, EC 5.3.1.5
   D-Glucose <=> D-Fructose  (cytosol)

10. Hexokinase (D-fructose:ATP), EC 2.7.1.4
   ATP + D-Fructose => ADP + D-Fructose 6-phosphate + H+  (cytosol)

11. Mannitol-1-phosphate 5-dehydrogenase, EC 1.1.1.17
   D-Mannitol 1-phosphate + Nicotinamide adenine dinucleotide <=> D-Fructose 6-phosphate + H+ + Nicotinamide adenine dinucleotide - reduced  (cytosol)

12. Sorbitol-6-phosphate dehydrogenase, EC 1.1.1.140
   Nicotinamide adenine dinucleotide + D-Sorbitol 6-phosphate <=> D-Fructose 6-phosphate + H+ + Nicotinamide adenine dinucleotide - reduced  (cytosol)

13. Trehalose-phosphatase, EC 3.1.3.12
   H2O + Alpha,alpha'-Trehalose 6-phosphate => Phosphate + Trehalose  (cytosol)

14. Maltose trehalose isomerase, EC 5.4.99.16
   Trehalose <=> Maltose  (cytosol)
   Genes: NZ_NNSR01000073_1_94

15. Amylomaltase (maltotriose), EC 2.4.1.25
   Maltose + Maltotriose => D-Glucose + Maltotetraose  (cytosol)
   Genes: NZ_NNSR01000073_1_27

16. Amylomaltase (maltotetraose), EC 2.4.1.25
   Maltose + Maltotetraose => D-Glucose + Maltopentaose  (cytosol)
   Genes: NZ_NNSR01000073_1_27

17. Amylomaltase (maltopentaose), EC 2.4.1.25
   Maltose + Maltopentaose => D-Glucose + Maltohexaose  (cytosol)
   Genes: NZ_NNSR01000073_1_27

18. Amylomaltase (maltohexaose), EC 2.4.1.25
   Maltose + Maltohexaose => D-Glucose + Maltoheptaose  (cytosol)
   Genes: NZ_NNSR01000073_1_27

19. Maltodextrin glucosidase (maltoheptaose), EC 3.2.1.20
   H2O + Maltoheptaose => D-Glucose + Maltohexaose  (cytosol)
   Genes: NZ_NNSR01000016_1_48 or NZ_NNSR01000073_1_94

20. Maltodextrin glucosidase (maltohexaose), EC 3.2.1.20
   H2O + Maltohexaose => D-Glucose + Maltopentaose  (cytosol)
   Genes: NZ_NNSR01000016_1_48 or NZ_NNSR01000073_1_94

21. Maltodextrin glucosidase (maltopentaose), EC 3.2.1.74
   H2O + Maltopentaose => D-Glucose + Maltotetraose  (cytosol)
   Genes: NZ_NNSR01000016_1_48 or NZ_NNSR01000073_1_94

22. Maltodextrin glucosidase (maltotetraose)
   H2O + Maltotetraose => D-Glucose + Maltotriose  (cytosol)
   Genes: NZ_NNSR01000016_1_48 or NZ_NNSR01000063_1_118 or NZ_NNSR01000073_1_94

23. Maltodextrin glucosidase (maltotriose), EC 3.2.1.20
   H2O + Maltotriose => D-Glucose + Maltose  (cytosol)
   Genes: NZ_NNSR01000016_1_48 or NZ_NNSR01000063_1_118 or NZ_NNSR01000073_1_94

24. Alpha,alpha-trehalase, EC 3.2.1.28
   H2O + Trehalose => 2 D-Glucose  (cytosol)

25. N-acetyl-D-glucosamine 1-phosphatase (periplasm), EC 3.1.3.10
   N-Acetyl-D-glucosamine 1-phosphate + H2O => N-Acetyl-D-glucosamine + Phosphate  (periplasm)

26. N-acetylmuramate 6-phosphate hydrolase, EC 4.2.1.126
   N-acetylmuramate 6-phosphate + H2O => N-Acetyl-D-glucosamine 6-phosphate + D-Lactate  (cytosol)

27. N-acetylglucosamine-6-phosphate deacetylase, EC 3.5.1.25
   N-Acetyl-D-glucosamine 6-phosphate + H2O => Acetate + D-Glucosamine 6-phosphate  (cytosol)

28. N-acetylmannosamine 6-phosphate epimerase, EC 5.1.3.9
   N-Acetyl-D-mannosamine 6-phosphate <=> N-Acetyl-D-glucosamine 6-phosphate  (cytosol)

29. Alcohol dehydrogenase (methanol), EC 1.1.1.244
   Methanol + Nicotinamide adenine dinucleotide <=> Formaldehyde + H+ + Nicotinamide adenine dinucleotide - reduced  (cytosol)

30. Alcohol dehydrogenase (glycerol), EC 1.1.1.72
   D-Glyceraldehyde + H+ + Nicotinamide adenine dinucleotide - reduced <=> Glycerol + Nicotinamide adenine dinucleotide  (cytosol)

31. Glycerol dehydrogenase, EC 1.1.1.6
   Glycerol + Nicotinamide adenine dinucleotide => Dihydroxyacetone + H+ + Nicotinamide adenine dinucleotide - reduced  (cytosol)

32. Dihydroxyacetone phosphotransferase, EC 2.7.1.121
   Dihydroxyacetone + Phosphoenolpyruvate => Dihydroxyacetone phosphate + Pyruvate  (cytosol)
   Genes: NZ_NNSR01000041_1_23

33. Alkaline phosphatase, EC 3.1.3.2
   Dihydroxyacetone phosphate + H2O => Dihydroxyacetone + Phosphate  (cytosol)

34. Glycerol-3-phosphate dehydrogenase (NADP), EC 1.1.1.94
   Glycerol 3-phosphate + Nicotinamide adenine dinucleotide phosphate <=> Dihydroxyacetone phosphate + H+ + Nicotinamide adenine dinucleotide phosphate - reduced  (cytosol)
   Genes: NZ_NNSR01000063_1_21

35. Rhamnulose-1-phosphate aldolase, EC 4.1.2.19
   L-Rhamnulose 1-phosphate <=> Dihydroxyacetone phosphate + L-Lactaldehyde  (cytosol)

36. Tagatose-bisphosphate aldolase, EC 4.1.2.40
   D-Tagatose 1,6-biphosphate <=> Dihydroxyacetone phosphate + Glyceraldehyde 3-phosphate  (cytosol)

37. Lactaldehyde dehydrogenase, EC 1.2.1.22
   H2O + L-Lactaldehyde + Nicotinamide adenine dinucleotide => 2 H+ + L-Lactate + Nicotinamide adenine dinucleotide - reduced  (cytosol)

38. Methylisocitrate lyase, EC 4.1.3.30
   Methylisocitrate <=> Pyruvate + Succinate  (cytosol)

39. Propanoyl-CoA: succinate CoA-transferase, EC 2.8.3.1
   Propanoyl-CoA + Succinate => Propionate (n-C3:0) + Succinyl-CoA  (cytosol)

40. Propionate kinase, EC 2.7.2.15
   ADP + Propanoyl phosphate <=> ATP + Propionate (n-C3:0)  (cytosol)
   Genes: NZ_NNSR01000073_1_155

41. Glycerol kinase, EC 2.7.1.30
   ATP + Glycerol => ADP + Glycerol 3-phosphate + H+  (cytosol)

42. Alcohol dehydrogenase (butanol), EC 1.1.1, 1.1.1.-
   Nicotinamide adenine dinucleotide + Butanol <=> Butanal + H+ + Nicotinamide adenine dinucleotide - reduced  (cytosol)
   Genes: NZ_NNSR01000073_1_158

43. Allantoate amidohydrolase, EC 3.5.3.9
   Allantoate + 2 H+ + 2 H2O => CO2 + 2 Ammonium + (-)-Ureidoglycolate  (cytosol)
   Genes: NZ_NNSR01000074_1_39

44. Ureidoglycolate dehydrogenase, EC 1.1.1.350
   Nicotinamide adenine dinucleotide + (-)-Ureidoglycolate => H+ + Nicotinamide adenine dinucleotide - reduced + Oxalureate  (cytosol)

45. N-acetyl-D-mannosamine kinase, EC 2.7.1.60
   N-Acetyl-D-mannosamine + ATP => N-Acetyl-D-mannosamine 6-phosphate + ADP + H+  (cytosol)
   Genes: NZ_NNSR01000072_1_52

46. L-fucose isomerase, EC 5.3.1.3
   D Arabinose <=> D-Ribulose  (cytosol)
   Genes: NZ_NNSR01000072_1_121

47. Arginine deiminase, EC 3.5.3.6
   L-Arginine + H2O => L-Citrulline + Ammonium  (cytosol)

48. 6-phospho-beta-glucosidase
   H2O + 6pgg c => D-Glucose 6-phosphate + D-Glucose  (cytosol)

49. 3,5-cyclic-nucleotide phosphodiesterase
   H2O + Cyclic diguanosine monophosphate => H+ + 5-Phosphoguanylyl(3->5)guanosine  (cytosol)
   Genes: NZ_NNSR01000046_1_7 or NZ_NNSR01000074_1_49

50. Beta-fructofuranosidase, EC 3.2.1.26
   H2O + Sucrose 6-phosphate => D-Fructose + D-Glucose 6-phosphate  (cytosol)

51. Fructose-1-phosphate kinase, EC 2.7.1.56
   ATP + D-Fructose 1-phosphate => ADP + D-Fructose 1,6-bisphosphate + H+  (cytosol)
   Genes: NZ_NNSR01000041_1_41

52. Glycerol-2-phosphate phosphatase, EC 3.1.3.19
   Glycerol 2-phosphate + H2O => Glycerol + Phosphate  (cytosol)

53. A-galactosidase (melibiose), EC 3.2.1.22
   H2O + Melibiose => D-Galactose + D-Glucose  (cytosol)
   Genes: NZ_NNSR01000016_1_48

54. Galactokinase, EC 2.7.1.6
   ATP + D-Galactose <=> ADP + Alpha-D-Galactose 1-phosphate + H+  (cytosol)
   Genes: NZ_NNSR01000053_1_11

55. UDPglucose--hexose-1-phosphate uridylyltransferase, EC 2.7.7.12
   Alpha-D-Galactose 1-phosphate + UDPglucose <=> D-Glucose 1-phosphate + UDPgalactose  (cytosol)

56. UDPglucose 4-epimerase, EC 5.1.3.2
   UDPglucose <=> UDPgalactose  (cytosol)
   Genes: NZ_NNSR01000053_1_10 or NZ_NNSR01000073_1_55 or NZ_NNSR01000074_1_27

57. Galactitol-1-phosphate dehydrogenase, EC 1.1.1.251, 1.1.1.
   Galactitol 1-phosphate + Nicotinamide adenine dinucleotide <=> H+ + Nicotinamide adenine dinucleotide - reduced + D-Tagatose 6-phosphate  (cytosol)

58. Phosphofructokinase, EC 2.7.1.56
   ATP + D-Tagatose 6-phosphate => ADP + H+ + D-Tagatose 1,6-biphosphate  (cytosol)
   Genes: NZ_NNSR01000026_1_26 or NZ_NNSR01000073_1_68

59. Glucuronate isomerase (D-glucuronate), EC 5.3.1.12
   D-Glucuronate <=> D-Fructuronate  (cytosol)

60. 3-hydroxyadipyl-CoA dehydrogenase (NAD+), EC 1.1.1.35
   (3S)-3-Hydroxyadipyl-CoA + Nicotinamide adenine dinucleotide <=> H+ + Nicotinamide adenine dinucleotide - reduced + 3-Oxoadipyl-CoA  (cytosol)

61. Hydroxypyruvate isomerase, EC 5.3.1.22
   Hydroxypyruvate <=> 2-Hydroxy-3-oxopropanoate  (cytosol)

62. Tartronate semialdehyde reductase, EC 1.1.1.60
   2-Hydroxy-3-oxopropanoate + H+ + Nicotinamide adenine dinucleotide - reduced <=> (R)-Glycerate + Nicotinamide adenine dinucleotide  (cytosol)

63. Hydroxypyruvate reductase (NADH), EC 1.1.1.81
   H+ + Hydroxypyruvate + Nicotinamide adenine dinucleotide - reduced => (R)-Glycerate + Nicotinamide adenine dinucleotide  (cytosol)
   Genes: NZ_NNSR01000041_1_2

64. Ketoinositol reductase
   Myo-Inositol + Nicotinamide adenine dinucleotide phosphate <=> H+ + Nicotinamide adenine dinucleotide phosphate - reduced + 2-Inosose  (cytosol)
   Genes: NZ_NNSR01000069_1_94

65. B-galactosidase, EC 3.2.1.23
   H2O + Lactose => D-Galactose + D-Glucose  (cytosol)
   Genes: NZ_NNSR01000026_1_18

66. B-galactosidase, EC 3.2.1.23
   H2O + Lactose => D-Galactose + D-Glucose  (periplasm)
   Genes: NZ_NNSR01000026_1_18

67. Methylmalonyl-CoA decarboxylase, EC 4.1.1.9
   H+ + (S)-Methylmalonyl-CoA => CO2 + Propanoyl-CoA  (cytosol)

68. 2-methylcitrate synthase, EC 2.3.3.5
   H2O + Oxaloacetate + Propanoyl-CoA => 2-Methylcitrate + Coenzyme A + H+  (cytosol)
   Genes: NZ_NNSR01000032_1_24

69. 2-methylcitrate dehydratase, EC 4.2.1.79
   2-Methylcitrate => Cis-2-Methylaconitate + H2O  (cytosol)

70. 2-methylisocitrate dehydratase, EC 4.2.1.99
   Cis-2-Methylaconitate + H2O <=> Methylisocitrate  (cytosol)

71. Pyruvate synthase
   2-Oxobutanoate + Coenzyme A + Ferredoxin (oxidized form 4:2) <=> CO2 + H+ + Propanoyl-CoA + Ferredoxin (reduced form 4:2)  (cytosol)

72. Phosphate acetyltransferase, EC 2.3.1.8
   Phosphate + Propanoyl-CoA => Coenzyme A + Propanoyl phosphate  (cytosol)

73. 2-Oxobutanoate formate lyase, EC 2.3.1.54
   2-Oxobutanoate + Coenzyme A => Formate + Propanoyl-CoA  (cytosol)
   Genes: NZ_NNSR01000032_1_10 or NZ_NNSR01000032_1_11 or (NZ_NNSR01000032_1_10 and NZ_NNSR01000032_1_11)

74. 2-oxopent-4-enoate hydratase, EC 4.2.1.80
   H2O + 2-Oxopent-4-enoate => 4-Hydroxy-2-oxopentanoate  (cytosol)

75. 4-hydroxy-2-oxopentanoate aldolase, EC 4.1.3.39
   4-Hydroxy-2-oxopentanoate => Acetaldehyde + Pyruvate  (cytosol)
   Genes: NZ_NNSR01000032_1_2 or NZ_NNSR01000061_1_5

76. Phosphoglycolate phosphatase, EC 3.1.3.18
   2-Phosphoglycolate + H2O => Glycolate + Phosphate  (cytosol)
   Genes: NZ_NNSR01000041_1_36 or NZ_NNSR01000045_1_13 or NZ_NNSR01000070_1_19 or NZ_NNSR01000073_1_209

77. Glycolate oxidase
   Glycolate + Ubiquinone-8 => Glyoxylate + Ubiquinol-8  (cytosol)

78. Glycine transaminase, EC 2.6.1.44
   L-Glutamate + Glyoxylate => 2-Oxoglutarate + Glycine  (cytosol)

79. Taurine dioxygenase, EC 1.14.11.17
   2-Oxoglutarate + O2 + Taurine => Aminoacetaldehyde + CO2 + H+ + Sulfite + Succinate  (cytosol)

80. Glycolate oxidase
   Glycolate + Menaquinone 8 => Glyoxylate + Menaquinol 8  (cytosol)

81. Glycolate oxidase
   2-Demethylmenaquinone 8 + Glycolate => 2-Demethylmenaquinol 8 + Glyoxylate  (cytosol)

82. Phosphomannomutase, EC 5.4.2.8
   D-Mannose 1-phosphate <=> D-Mannose 6-phosphate  (cytosol)
   Genes: NZ_NNSR01000072_1_21

83. Phosphopentomutase 2 (deoxyribose), EC 5.4.2.7
   2-Deoxy-D-ribose 1-phosphate <=> 2-Deoxy-D-ribose 5-phosphate  (cytosol)

84. Deoxyribose-phosphate aldolase, EC 4.1.2.4
   2-Deoxy-D-ribose 5-phosphate => Acetaldehyde + Glyceraldehyde 3-phosphate  (cytosol)

85. Ribokinase, EC 2.7.1.15
   ATP + D-Ribose => ADP + H+ + Alpha-D-Ribose 5-phosphate  (cytosol)

86. L-rhamnose isomerase, EC 5.3.1.14
   L-Rhamnose <=> L-Rhamnulose  (cytosol)

87. Rhamnulokinase, EC 2.7.1.5
   ATP + L-Rhamnulose => ADP + H+ + L-Rhamnulose 1-phosphate  (cytosol)

88. Sucrose hydrolyzing enzyme, EC 3.2.1.48
   H2O + Sucrose => D-Fructose + D-Glucose  (cytosol)
   Genes: NZ_NNSR01000073_1_94

89. Xylose isomerase, EC 5.3.1.5
   D-Xylose <=> D-Xylulose  (cytosol)

90. Xylulokinase, EC 2.7.1.17
   ATP + D-Xylulose => ADP + H+ + D-Xylulose 5-phosphate  (cytosol)

Genes: NZ_NNSR01000023_1_27, NZ_NNSR01000073_1_158, NZ_NNSR01000074_1_39, NZ_NNSR01000073_1_27, NZ_NNSR01000072_1_52, NZ_NNSR01000072_1_121, NZ_NNSR01000046_1_7, NZ_NNSR01000074_1_49, NZ_NNSR01000041_1_23, NZ_NNSR01000041_1_41, NZ_NNSR01000063_1_21, NZ_NNSR01000053_1_11, NZ_NNSR01000016_1_48, NZ_NNSR01000032_1_2, NZ_NNSR01000061_1_5, NZ_NNSR01000041_1_2, NZ_NNSR01000069_1_94, NZ_NNSR01000026_1_18, NZ_NNSR01000074_1_46, NZ_NNSR01000032_1_24, NZ_NNSR01000063_1_118, NZ_NNSR01000073_1_94, NZ_NNSR01000032_1_10, NZ_NNSR01000032_1_11, NZ_NNSR01000026_1_26, NZ_NNSR01000073_1_68, NZ_NNSR01000041_1_36, NZ_NNSR01000045_1_13, NZ_NNSR01000070_1_19, NZ_NNSR01000073_1_209, NZ_NNSR01000013_1_71, NZ_NNSR01000038_1_36, NZ_NNSR01000072_1_7, NZ_NNSR01000072_1_21, NZ_NNSR01000073_1_155, NZ_NNSR01000069_1_100, NZ_NNSR01000053_1_10, NZ_NNSR01000073_1_55, NZ_NNSR01000074_1_27

Subsystem: Alternate Carbon Metabolism